Exchange/demand reaction in Limosilactobacillus pontis
Subsystem of Lactobacillus pontis UMB0683 21837 8 53 1 (ModelSEED/AGORA2_models), a genome-scale metabolic model of Limosilactobacillus pontis. It holds 104 reactions and 111 genes.
The model file names no subsystems; reactions are grouped by the subsystem or pathway that their identifiers have in BiGG, VMH, KEGG or MetaCyc, so a group may be only a fragment of its pathway.

1. Demand for ATP, Cytosolic
   ATP + H2O => ADP + H+ + phosphate  (cytoplasm)

2. DNA replication
   => DNA replication  (cytoplasm)
   Genes: unknown gene and CK797_RS02030 and CK797_RS04525 and CK797_RS02005 and CK797_RS05525 and CK797_RS08020 and CK797_RS01005 and (CK797_RS05845 or CK797_RS05600) and unknown gene and CK797_RS05450 and CK797_RS05575 and CK797_RS03625 and CK797_RS02010 and CK797_RS05430 and CK797_RS05435 and CK797_RS01995 and CK797_RS01080 and CK797_RS03655 and CK797_RS02025 and CK797_RS05570 and CK797_RS05635 and CK797_RS04520 and CK797_RS01410

3. Protein biosynthesis
   => Protein biosynthesis  (cytoplasm)
   Genes: CK797_RS01285 and CK797_RS04370 and CK797_RS03725 and CK797_RS04375 and CK797_RS02195 and CK797_RS01170 and CK797_RS01635 and CK797_RS04340 and CK797_RS01395 and CK797_RS04350 and CK797_RS01040 and CK797_RS04325 and CK797_RS01290 and (CK797_RS01250 or CK797_RS03765) and CK797_RS01400 and CK797_RS02000 and CK797_RS04305 and CK797_RS04410 and CK797_RS05645 and CK797_RS01990 and (CK797_RS04390 or CK797_RS00900) and CK797_RS05695 and CK797_RS04385 and CK797_RS01515 and CK797_RS04490 and CK797_RS03720 and CK797_RS07085 and CK797_RS04415 and CK797_RS00960 and CK797_RS08650 and CK797_RS03745 and CK797_RS04400 and CK797_RS06835 and CK797_RS06965 and CK797_RS04310 and CK797_RS04355 and CK797_RS04545 and CK797_RS01160 and CK797_RS01205 and CK797_RS08030 and CK797_RS04345 and CK797_RS04485 and CK797_RS01345 and CK797_RS06990 and CK797_RS04405 and CK797_RS06730 and CK797_RS04365 and CK797_RS04360 and CK797_RS04395 and CK797_RS03785 and CK797_RS04450 and CK797_RS04380 and CK797_RS04535 and unknown gene and CK797_RS04320 and CK797_RS01075 and CK797_RS04420 and CK797_RS00985 and CK797_RS01975 and CK797_RS05710 and CK797_RS05885 and CK797_RS05640 and CK797_RS07460 and CK797_RS04445 and CK797_RS04460 and CK797_RS02035 and CK797_RS07210 and CK797_RS04540 and CK797_RS04335 and CK797_RS08145 and CK797_RS02440 and CK797_RS08025 and CK797_RS02510 and CK797_RS04330 and CK797_RS07065 and CK797_RS04440 and CK797_RS06675

4. RNA transcription
   => RNA transcription  (cytoplasm)
   Genes: CK797_RS05835 and CK797_RS05630 and unknown gene and CK797_RS01905 and CK797_RS04285 and CK797_RS05510 and CK797_RS02040 and CK797_RS04290 and CK797_RS01010 and unknown gene and CK797_RS04455 and CK797_RS00970 and CK797_RS01900

Boundary reactions, cytoplasm, leaves the system: 4-Hydroxy-benzyl alcohol; 5-deoxyribose; teichuronic acid (GlcA + GalNac, 45 repeating unit).

Boundary reactions, cytoplasm, both ways: 4,5-dihydroxy-2,3-pentanedione; Produced biomass; Peptidoglycan polymer (n-1 subunits).

Boundary reactions, extracellular, both ways: 1,2-Diacyl-sn-glycerol (dioctadecanoyl, n-C18:0); meso-2,6-Diaminoheptanedioate; 2-Dehydro-3-deoxy-D-gluconate; Acetate; Acetaldehyde; N-acetyl-D-glucosamine; 2-Oxoglutarate; D-alanine; Arbutin; L-arginine; Biotin; calcium(2+); Cadmium; cellobiose; Chloride; Carbon dioxide; Co2+; cytosine; Cu2+; L-cysteine; Dextrin; Diacetyl; 2-deoxy-D-ribose; Ethanol; Fe2+; Fe3+; Folate; D-Fructose; D-Galactose; galactitol; D-Glucosamine; D-glucose; D-gluconate; L-glutamine; L-glutamate; Glycine; glycine betaine; Glycerol 3-phosphate; Oxidized glutathione; proton; Water; Hg2+; L-histidine; L-isoleucine; potassium; D-lactate; L-lactate; L-leucine; L-lysine; L-malate; Maltose; D-Mannose; mannotriose (beta-1,4); D-Methionine; L-methionine; L-methionine-R-sulfoxide; L-Methionine Sulfoxide; magnesium; Mn2+; D-Mannitol; Menaquinone 7; Sodium; Ammonium; NMN; O2; Ornithine; Lead; L-phenylalanine; Protoheme; hydrogenphosphate; (R)-Pantothenate; L-proline; Putrescine; Ubiquinone-8; D-ribose; Riboflavin; Salicin; D-glucitol; D-serine; L-serine; Siroheme; sulfate; Spermidine; Stachyose; Succinate; Sucrose; Thiamin; Trehalose; L-tryptophan; L-tyrosine; L-valine; Xanthine; aldehydo-D-xylose; Zinc.

Genes: CK797_RS02030, CK797_RS04525, CK797_RS02005, CK797_RS05525, CK797_RS08020, CK797_RS01005, CK797_RS05845, CK797_RS05600, CK797_RS05450, CK797_RS05575, CK797_RS03625, CK797_RS02010, CK797_RS05430, CK797_RS05435, CK797_RS01995, CK797_RS01080, CK797_RS03655, CK797_RS02025, CK797_RS05570, CK797_RS05635, CK797_RS04520, CK797_RS01410, CK797_RS01285, CK797_RS04370, CK797_RS03725, CK797_RS04375, CK797_RS02195, CK797_RS01170, CK797_RS01635, CK797_RS04340, CK797_RS01395, CK797_RS04350, CK797_RS01040, CK797_RS04325, CK797_RS01290, CK797_RS01250, CK797_RS03765, CK797_RS01400, CK797_RS02000, CK797_RS04305, CK797_RS04410, CK797_RS05645, CK797_RS01990, CK797_RS04390, CK797_RS00900, CK797_RS05695, CK797_RS04385, CK797_RS01515, CK797_RS04490, CK797_RS03720, CK797_RS07085, CK797_RS04415, CK797_RS00960, CK797_RS08650, CK797_RS03745, CK797_RS04400, CK797_RS06835, CK797_RS06965, CK797_RS04310, CK797_RS04355, CK797_RS04545, CK797_RS01160, CK797_RS01205, CK797_RS08030, CK797_RS04345, CK797_RS04485, CK797_RS01345, CK797_RS06990, CK797_RS04405, CK797_RS06730, CK797_RS04365, CK797_RS04360, CK797_RS04395, CK797_RS03785, CK797_RS04450, CK797_RS04380, CK797_RS04535, CK797_RS04320, CK797_RS01075, CK797_RS04420, CK797_RS00985, CK797_RS01975, CK797_RS05710, CK797_RS05885, CK797_RS05640, CK797_RS07460, CK797_RS04445, CK797_RS04460, CK797_RS02035, CK797_RS07210, CK797_RS04540, CK797_RS04335, CK797_RS08145, CK797_RS02440, CK797_RS08025, CK797_RS02510, CK797_RS04330, CK797_RS07065, CK797_RS04440, CK797_RS06675, CK797_RS05835, CK797_RS05630, CK797_RS01905, CK797_RS04285, CK797_RS05510, CK797_RS02040, CK797_RS04290, CK797_RS01010, CK797_RS04455, CK797_RS00970, CK797_RS01900